Oxidoreduction of electron transfer metabolites in an organism or community that the file does not name
Subsystem of SRR9220658.asm1 (Gibbons-Lab/2021_microbiome_course_data), a genome-scale metabolic model of an organism or community that the file does not name. It holds 3 reactions and 5 genes.
The model file names no subsystems; reactions are grouped by the subsystem or pathway that their identifiers have in BiGG, VMH, KEGG or MetaCyc, so a group may be only a fragment of its pathway.

- Formate + NADP+ → CO2 + NADPH in the cytosol. FORMATE-DEHYDROGENASE-NADP+-RXN, encoded by k141_20_24 or k141_32_23.
- 4.5 H+ [cytosol] + NADH [cytosol] + Ubiquinone-8 [cytosol] → 3.5 H+ [extracellular space] + NAD+ [cytosol] + Ubiquinol-8 [cytosol]. NADH dehydrogenase (ubiquinone-8 & 3.5 protons) (EC 1.6.5.3), encoded by k141_146_192.
- H+ + NADPH + Succinyl-CoA ⇌ CoA + NADP+ + Succinic semialdehyde in the cytosol. Succinyl-coA reductase (NADPH) (EC 1.2.1.76), encoded by k141_145_337 or k141_22_20.